NT5001 (franciscozorrilla/melanie_screen_GEMs): Fatty Acid Metabolism
Organism: an organism or community that the file does not name
12 reactions and 1 gene.
The model file names no subsystems; reactions are grouped by the subsystem or pathway that their identifiers have in BiGG, VMH, KEGG or MetaCyc, so a group may be only a fragment of its pathway.

1. FAO10
   ATP + 9 Coenzyme A + 7 Flavin adenine dinucleotide oxidized + 8 H2O + 8 Nicotinamide adenine dinucleotide + Octadecenoate (n-C18:1) => 9 Acetyl-CoA + AMP + 7 Flavin adenine dinucleotide reduced + 8 H+ + 8 Nicotinamide adenine dinucleotide - reduced + Diphosphate  (cytosol)

2. Fatty acid synthase  n C80   lumped reaction (FAS80_L), EC 2.3.1.85
   Acetyl-CoA + 8 H+ + 3 Malonyl-CoA + 6 Nicotinamide adenine dinucleotide phosphate - reduced => 3 CO2 + 4 Coenzyme A + 2 H2O + 6 Nicotinamide adenine dinucleotide phosphate + Octanoate (n-C8:0)  (cytosol)
   Genes: NZ_AP025240_1_2179

3. Fatty acid synthase  n C100 (FAS100), EC 2.3.1.85
   3 H+ + Malonyl-CoA + 2 Nicotinamide adenine dinucleotide phosphate - reduced + Octanoate (n-C8:0) => CO2 + Coenzyme A + Decanoate (n-C10:0) + H2O + 2 Nicotinamide adenine dinucleotide phosphate  (cytosol)
   Genes: NZ_AP025240_1_2179

4. Fatty acid synthase  n C120 (FAS120), EC 2.3.1.85
   Decanoate (n-C10:0) + 3 H+ + Malonyl-CoA + 2 Nicotinamide adenine dinucleotide phosphate - reduced => CO2 + Coenzyme A + Dodecanoate (n-C12:0) + H2O + 2 Nicotinamide adenine dinucleotide phosphate  (cytosol)
   Genes: NZ_AP025240_1_2179

5. Fatty acid synthase  n C140 (FAS140), EC 2.3.1.85
   Dodecanoate (n-C12:0) + 3 H+ + Malonyl-CoA + 2 Nicotinamide adenine dinucleotide phosphate - reduced => CO2 + Coenzyme A + H2O + 2 Nicotinamide adenine dinucleotide phosphate + Tetradecanoate (n-C14:0)  (cytosol)
   Genes: NZ_AP025240_1_2179

6. Fatty acid synthase  n C160 (FAS160), EC 2.3.1.85
   3 H+ + Malonyl-CoA + 2 Nicotinamide adenine dinucleotide phosphate - reduced + Tetradecanoate (n-C14:0) => CO2 + Coenzyme A + H2O + Hexadecanoate (n-C16:0) + 2 Nicotinamide adenine dinucleotide phosphate  (cytosol)
   Genes: NZ_AP025240_1_2179

7. Fatty acid synthase  n C180 (FAS180), EC 2.3.1.85
   3 H+ + Hexadecanoate (n-C16:0) + Malonyl-CoA + 2 Nicotinamide adenine dinucleotide phosphate - reduced => CO2 + Coenzyme A + H2O + 2 Nicotinamide adenine dinucleotide phosphate + Octadecanoate (n-C18:0)  (cytosol)
   Genes: NZ_AP025240_1_2179

8. Fatty acid oxidation (octadecanoate) (FAO3)
   ATP + 9 Coenzyme A + 8 Flavin adenine dinucleotide oxidized + 8 H2O + 8 Nicotinamide adenine dinucleotide + Octadecanoate (n-C18:0) => 9 Acetyl-CoA + AMP + 8 Flavin adenine dinucleotide reduced + 8 H+ + 8 Nicotinamide adenine dinucleotide - reduced + Diphosphate  (cytosol)

9. FAS200
   3 H+ + Malonyl-CoA + 2 Nicotinamide adenine dinucleotide phosphate - reduced + Octadecanoate (n-C18:0) => CO2 + Coenzyme A + H2O + 2 Nicotinamide adenine dinucleotide phosphate + Arachidic acid  (cytosol)
   Genes: NZ_AP025240_1_2179

10. Fatty acid synthase  n C181 (FAS181)
   4 H+ + Hexadecanoate (n-C16:0) + Malonyl-CoA + 3 Nicotinamide adenine dinucleotide phosphate - reduced + O2 => CO2 + Coenzyme A + 3 H2O + 3 Nicotinamide adenine dinucleotide phosphate + Octadecenoate (n-C18:1)  (cytosol)
   Genes: NZ_AP025240_1_2179

11. Fatty acid synthase  n C161 (FAS161)
   4 H+ + Malonyl-CoA + 3 Nicotinamide adenine dinucleotide phosphate - reduced + O2 + Tetradecanoate (n-C14:0) => CO2 + Coenzyme A + 3 H2O + Hexadecenoate (n-C16:1) + 3 Nicotinamide adenine dinucleotide phosphate  (cytosol)
   Genes: NZ_AP025240_1_2179

12. FAO11
   ATP + 8 Coenzyme A + 6 Flavin adenine dinucleotide oxidized + 7 H2O + Hexadecenoate (n-C16:1) + 7 Nicotinamide adenine dinucleotide => 8 Acetyl-CoA + AMP + 6 Flavin adenine dinucleotide reduced + 7 H+ + 7 Nicotinamide adenine dinucleotide - reduced + Diphosphate  (cytosol)